Folate biosynthesis - Acinetobacter baumannii AB030
KEGG pathway abau00790
Organism: Acinetobacter baumannii AB030 (Prokaryotes > Bacteria > other Gammaproteobacteria > Acinetobacter)
Projected from a reference pathway through KEGG orthologs, so not all of it need apply to this organism.
Class: Metabolism > Metabolism of cofactors and vitamins

Tetrahydrofolate biosynthesis, GTP => THF (module M00126, complete in this genome)
1) GTP => Formamidopyrimidine nucleoside triphosphate. GTP + H2O <=> Formamidopyrimidine nucleoside triphosphate (R00428, EC 3.5.4.16). Catalysed by GTP cyclohydrolase IA: IX87_08570.
2) Formamidopyrimidine nucleoside triphosphate => 2,5-Diaminopyrimidine nucleoside triphosphate. Formamidopyrimidine nucleoside triphosphate + H2O <=> 2,5-Diaminopyrimidine nucleoside triphosphate + Formate (R05046, EC 3.5.4.16). Catalysed by GTP cyclohydrolase IA: IX87_08570.
3) 2,5-Diaminopyrimidine nucleoside triphosphate <=> 2,5-Diamino-6-(5'-triphosphoryl-3',4'-trihydroxy-2'-oxopentyl)-amino-4-oxopyrimidine (R05048, EC 3.5.4.16). Catalysed by GTP cyclohydrolase IA: IX87_08570.
4) 2,5-Diamino-6-(5'-triphosphoryl-3',4'-trihydroxy-2'-oxopentyl)-amino-4-oxopyrimidine => 7,8-Dihydroneopterin 3'-triphosphate. 7,8-Dihydroneopterin 3'-triphosphate + H2O <=> 2,5-Diamino-6-(5'-triphosphoryl-3',4'-trihydroxy-2'-oxopentyl)-amino-4-oxopyrimidine (R04639, EC 3.5.4.16). Catalysed by GTP cyclohydrolase IA: IX87_08570.
5) 7,8-Dihydroneopterin 3'-triphosphate => Dihydroneopterin phosphate. Reaction R04638. No gene is listed for this step.
6) Dihydroneopterin phosphate => 7,8-Dihydroneopterin. Reaction R04621. No gene is listed for this step.
Alternative to steps 5-6: 7,8-Dihydroneopterin 3'-triphosphate => 7,8-Dihydroneopterin. 7,8-Dihydroneopterin 3'-triphosphate + 3 H2O <=> 7,8-Dihydroneopterin + 3 Orthophosphate (R04620, EC 3.1.3.1). Catalysed by alkaline phosphatase D: IX87_09935.
7) 7,8-Dihydroneopterin => 6-(Hydroxymethyl)-7,8-dihydropterin. 7,8-Dihydroneopterin <=> Glycolaldehyde + 6-(Hydroxymethyl)-7,8-dihydropterin (R03504, EC 4.1.2.25). Catalysed by 7,8-dihydroneopterin aldolase/epimerase/oxygenase: IX87_06705.
8) 6-(Hydroxymethyl)-7,8-dihydropterin => 6-Hydroxymethyl-7,8-dihydropterin diphosphate. ATP + 6-(Hydroxymethyl)-7,8-dihydropterin <=> AMP + 6-Hydroxymethyl-7,8-dihydropterin diphosphate (R03503, EC 2.7.6.3). Catalysed by 2-amino-4-hydroxy-6-hydroxymethyldihydropteridine diphosphokinase: IX87_06700, IX87_17415.
9) From the product of step 7: 6-(Hydroxymethyl)-7,8-dihydropterin => Dihydropteroate. 6-(Hydroxymethyl)-7,8-dihydropterin + 4-Aminobenzoate <=> Dihydropteroate + H2O (R03066, EC 2.5.1.15). Catalysed by dihydropteroate synthase: folP (IX87_09955); dihydropteroate synthase type 2: IX87_13165.
10) From the product of step 8: 6-Hydroxymethyl-7,8-dihydropterin diphosphate => Dihydropteroate. 6-Hydroxymethyl-7,8-dihydropterin diphosphate + 4-Aminobenzoate <=> Diphosphate + Dihydropteroate (R03067, EC 2.5.1.15). Catalysed by dihydropteroate synthase: folP; dihydropteroate synthase type 2: IX87_13165.
11) Dihydropteroate => Dihydrofolate. ATP + Dihydropteroate + L-Glutamate <=> ADP + Orthophosphate + Dihydrofolate (R02237, EC 6.3.2.12, 6.3.2.17). Catalysed by dihydrofolate synthase / folylpolyglutamate synthase: IX87_11225.
12) Dihydrofolate <=> Tetrahydrofolate. Tetrahydrofolate + NAD+ <=> Dihydrofolate + NADH + H+ (R00936, EC 1.5.1.3). Catalysed by dihydrofolate reductase: IX87_16885. Alternatively: Tetrahydrofolate + NADP+ <=> Dihydrofolate + NADPH + H+ (R00939, EC 1.5.1.3). Catalysed by dihydrofolate reductase: IX87_16885.

PreQ1 biosynthesis, GTP => 7-Aminomethyl-7-deazaguanine (module M00988, complete in this genome)
1) GTP => Formamidopyrimidine nucleoside triphosphate. Reaction R00428 (IX87_08570), as in step 1 of module M00126.
2) Formamidopyrimidine nucleoside triphosphate => 2,5-Diaminopyrimidine nucleoside triphosphate. Reaction R05046 (IX87_08570), as in step 2 of module M00126.
3) 2,5-Diaminopyrimidine nucleoside triphosphate => 2,5-Diamino-6-(5'-triphosphoryl-3',4'-trihydroxy-2'-oxopentyl)-amino-4-oxopyrimidine. Reaction R05048 (IX87_08570), as in step 3 of module M00126.
4) 2,5-Diamino-6-(5'-triphosphoryl-3',4'-trihydroxy-2'-oxopentyl)-amino-4-oxopyrimidine => 7,8-Dihydroneopterin 3'-triphosphate. Reaction R04639 (IX87_08570), as in step 4 of module M00126.
5) 7,8-Dihydroneopterin 3'-triphosphate => 6-Carboxy-5,6,7,8-tetrahydropterin. 7,8-Dihydroneopterin 3'-triphosphate + H2O <=> 6-Carboxy-5,6,7,8-tetrahydropterin + Acetaldehyde + Triphosphate (R09959, EC 4.1.2.50). Catalysed by 6-pyruvoyltetrahydropterin/6-carboxytetrahydropterin synthase: IX87_02290.
6) 6-Carboxy-5,6,7,8-tetrahydropterin => 7-Carboxy-7-carbaguanine. 6-Carboxy-5,6,7,8-tetrahydropterin <=> 7-Carboxy-7-carbaguanine + Ammonia (R10002, EC 4.3.99.3). Catalysed by 7-carboxy-7-deazaguanine synthase: IX87_09365.
7) 7-Carboxy-7-carbaguanine => 7-Cyano-7-carbaguanine. 2 ATP + Ammonia + 7-Carboxy-7-carbaguanine <=> 2 AMP + 2 Diphosphate + 7-Cyano-7-carbaguanine (R09978, EC 6.3.4.20). Catalysed by 7-cyano-7-deazaguanine synthase: IX87_09370.
8) 7-Cyano-7-carbaguanine => 7-Aminomethyl-7-carbaguanine. 7-Aminomethyl-7-carbaguanine + 2 NADP+ <=> 7-Cyano-7-carbaguanine + 2 NADPH + 2 H+ (R07605, EC 1.7.1.13). Catalysed by 7-cyano-7-deazaguanine reductase: IX87_07935.

Further reactions
GTP => 2,5-Diamino-6-(5-phospho-D-ribosylamino)pyrimidin-4(3H)-one. GTP + 4 H2O <=> Formate + 2,5-Diamino-6-(5-phospho-D-ribosylamino)pyrimidin-4(3H)-one + 2 Orthophosphate (R00425, EC 3.5.4.25). Catalysed by GTP cyclohydrolase II: IX87_12275; 3,4-dihydroxy 2-butanone 4-phosphate synthase / GTP cyclohydrolase II: IX87_13995.
7,8-Dihydroneopterin 3'-triphosphate => 6-Pyruvoyltetrahydropterin. 7,8-Dihydroneopterin 3'-triphosphate <=> 6-Pyruvoyltetrahydropterin + Triphosphate (R04286, EC 4.2.3.12). Catalysed by 6-pyruvoyltetrahydropterin/6-carboxytetrahydropterin synthase: IX87_02290.
GTP => (8S)-3',8-Cyclo-7,8-dihydroguanosine 5'-triphosphate. GTP + S-Adenosyl-L-methionine + Reduced acceptor <=> (8S)-3',8-Cyclo-7,8-dihydroguanosine 5'-triphosphate + 5'-Deoxyadenosine + L-Methionine + Acceptor (R09394, EC 4.1.99.22). Catalysed by GTP 3',8-cyclase: IX87_21810.
Precursor Z => Molybdopterin. Precursor Z + 2 Thiocarboxy-[sulfur-carrier protein] <=> Molybdopterin + 2 Sulfur-carrier protein (R09395, EC 2.8.1.12). Catalysed by molybdopterin synthase catalytic subunit: IX87_21800.
Adenylated molybdopterin => Molybdoenzyme molybdenum cofactor. Adenylated molybdopterin + Molybdate <=> Molybdoenzyme molybdenum cofactor + AMP + H2O (R09735, EC 2.10.1.1). Catalysed by molybdopterin molybdotransferase: IX87_21790.
7,8-Dihydroneopterin => 7,8-Dihydroxanthopterin. 7,8-Dihydroneopterin + Oxygen <=> 7,8-Dihydroxanthopterin + Formate + Glycolaldehyde (R11037, EC 1.13.11.81). Catalysed by 7,8-dihydroneopterin aldolase/epimerase/oxygenase: IX87_06705.
7,8-Dihydroneopterin <=> 7,8-Dihydromonapterin (R11073, EC 5.1.99.8). Catalysed by 7,8-dihydroneopterin aldolase/epimerase/oxygenase: IX87_06705.
Dihydrofolate <=> Folate. Dihydrofolate + NAD+ <=> Folate + NADH + H+ (R02235, EC 1.5.1.3). Catalysed by dihydrofolate reductase: IX87_16885.
Folate => Tetrahydrofolate. Tetrahydrofolate + 2 NAD+ <=> Folate + 2 NADH + 2 H+ (R00937, EC 1.5.1.3). Catalysed by dihydrofolate reductase: IX87_16885.
Tetrahydrofolate <=> THF-L-glutamate. ATP + Tetrahydrofolate + L-Glutamate <=> ADP + Orthophosphate + THF-L-glutamate (R00942, EC 6.3.2.17). Catalysed by dihydrofolate synthase / folylpolyglutamate synthase: IX87_11225.
Folate => Tetrahydrofolate. Tetrahydrofolate + 2 NADP+ <=> Folate + 2 NADPH + 2 H+ (R00940, EC 1.5.1.3). Catalysed by dihydrofolate reductase: IX87_16885.
Dihydrofolate <=> Folate. Dihydrofolate + NADP+ <=> Folate + NADPH + H+ (R02236, EC 1.5.1.3). Catalysed by dihydrofolate reductase: IX87_16885.
7,8-Dihydrobiopterin => Tetrahydrobiopterin. Tetrahydrobiopterin + NADP+ <=> 7,8-Dihydrobiopterin + NADPH + H+ (R11765, EC 1.5.1.3). Catalysed by dihydrofolate reductase: IX87_16885.
Molybdoenzyme molybdenum cofactor => Guanylyl molybdenum cofactor. Molybdoenzyme molybdenum cofactor + GTP <=> Guanylyl molybdenum cofactor + Diphosphate (R11581, EC 2.7.7.77). Catalysed by molybdenum cofactor guanylyltransferase: IX87_21820.
Chorismate => 4-Amino-4-deoxychorismate. Chorismate + L-Glutamine <=> 4-Amino-4-deoxychorismate + L-Glutamate (R01716, EC 2.6.1.85). Catalysed by para-aminobenzoate synthetase component I: IX87_17680.
4-Amino-4-deoxychorismate => 4-Aminobenzoate. 4-Amino-4-deoxychorismate <=> 4-Aminobenzoate + Pyruvate (R05553, EC 4.1.3.38). Catalysed by 4-amino-4-deoxychorismate lyase: IX87_09320.
THF-polyglutamate <=> THF-polyglutamate. ATP + THF-polyglutamate(n) + L-Glutamate <=> ADP + Orthophosphate + THF-polyglutamate(n+1) (R04241, EC 6.3.2.17). Catalysed by dihydrofolate synthase / folylpolyglutamate synthase: IX87_11225.

Modules complete in this genome
Tetrahydrofolate biosynthesis, GTP => THF (M00126)
PreQ1 biosynthesis, GTP => 7-Aminomethyl-7-deazaguanine (M00988)
